organ_specific_metabolic_network_Adipose_Aggregate (cfoguet/cobrafunctions): genome-scale metabolic model of an organism or community that the file does not name
File organ_specific_metabolic_network_Adipose_Aggregate.sbml in the GitHub repository cfoguet/cobrafunctions.

The model has 1704 reactions, 1220 metabolites and 1092 genes. Metabolites by compartment: cytosol 504, mitochondrion 239, extracellular space 237, endoplasmic reticulum 70, compartment x 63, Golgi apparatus 39, [ 34, compartment l 23, nucleus 10, compartment i 1.
The model file names no subsystems; reactions are grouped by the subsystem or pathway that their identifiers have in BiGG, VMH, KEGG or MetaCyc, so a group may be only a fragment of its pathway.

Subsystems (reactions, genes):
- Reactions with no subsystem: 832, 757
- Transport: 627, 359
- Exchange and demand reactions: 245, 0

Biomass reaction Biomass maintenance reaction without replication precursors: 0.0288 Eicosenoic acid + 0.0064 Adrenic acid + 0.02142 L-Alanine + 0.0064 Arachidic acid + 0.0128 Arachidonic acid + 0.01019 L-Arginine + 0.01146 L-Asparagine + 0.01146 L-Aspartic acid + 1.0641 Adenosine triphosphate + 0.2784 Cholesterol + 9e-06 Cardiolipin + 0.0064 Docosapentaenoic acid + 0.0064 Docosahexaenoic acid + 2.3e-05 Cytidine triphosphate + 0.004265 L-Cysteine + 0.024 Dodecanoic acid + 0.0096 "8,11,14-Eicosatrienoic acid" + 0.0032 Erucic acid + 0.0096 Eicosadienoic acid + 1.3248 Elaidic acid + 0.01407 L-Glutamine + 0.01407 L-Glutamic acid + 0.03261 Glycine + 2.6e-05 Guanosine triphosphate + 0.8183 Water + 0.7776 Palmitic acid + 0.112 Palmitoleic acid + 0.004687 L-Histidine + 0.01047 L-Isoleucine + 0.02076 L-Leucine + 0.5088 Linoleic acid + 0.016 Alpha-Linolenic acid + 0.01359 L-Lysine + 0.003172 L-Methionine + 0.2048 Stearic acid + 2e-06 1-Phosphatidyl-1D-Myo-Inositol + 0.000119 Phosphatidylcholine + 5.9e-05 Phosphatidylethanolamine + 0.009515 L-Phenylalanine + 0.01628 L-Proline + 2e-06 Phosphatidylserine + 0.0096 Pentadecanoic acid + 0.01353 L-Serine + 1.2e-05 Sphingomyelin + 0.000815 Triglyceride + 0.01167 L-Threonine + 0.001349 L-Tryptophan + 0.1184 Myristic acid + 0.0064 9E-Tetradecenoic Acid (N-C14:1) + 0.006359 L-Tyrosine + 1.4e-05 Uridine triphosphate + 0.01492 L-Valine => 1.0641 ADP + 1.0641 Hydrogen Ion + 1.0641 Phosphate + 0.000891 Pyrophosphate